One subsystem of AGORA2 Campylobacter coli 202 04, a genome-scale metabolic model of Campylobacter coli 202 04, version 2.01: 3 reactions and 2 genes.

- alpha,beta-Dihydroxyethyl-ThDP + formaldehyde ⇌ glycerone + H+ + Thiamine diphosphate in the cytosol. alpha,beta-Dihydroxyethyl-TPP:formaldehyde glycolaldehydetransferase, encoded by WP_002794038.1.
- formaldehyde + D-xylulose 5-phosphate(2-) ⇌ glycerone + Glyceraldehyde 3-phosphate in the cytosol. D-Xylulose-5-phosphate:formaldehyde glycolaldehydetransferase, encoded by WP_002794038.1.
- 5,10-Methylenetetrahydromethanopterin + NADP+ ⇌ 5,10-Methenyl-5,6,7,8-tetrahydromethanopterin + NADPH in the cytosol. 5,10-Methylenetetrahydromethanopterin: NADP+ Oxidoreductase, encoded by FOC43_RS00105 [WP_002779346.1].

Genes: WP_002794038.1, FOC43_RS00105

Subsystem: Methane metabolism